Pathway: Carbon fixation pathways in prokaryotes - Mycoplasmoides gallisepticum F
KEGG pathway mgf00720
Organism: Mycoplasmoides gallisepticum F (Prokaryotes > Bacteria > Mycoplasmatota > Mycoplasmoides)
The steps and any description are KEGG's general ones. This genome's genes are matched to them by orthology.
Class: Metabolism > Energy metabolism

Carbon fixation is an important pathway for autotrophs living in various environments. Plants and cyanobacteria fix CO2 as organic compounds using solar energy mainly by the reductive pentose phosphate cycle (also called Calvin cycle, Calvin-Benson cycle, or Calvin-Benson-Bassham cycle). There are, at least, five additional carbon fixation pathways known to exist in autotrophic bacteria and archaea, which differ in reducing compounds, energy source, and oxygen sensitivity of enzymes. (i) The reductive citric acid cycle (Arnon-Buchanan cycle) is found in microaerophiles and anaerobes, such as green sulfur bacteria. In one complete turn of this cycle, four molecules of CO2 are fixed by the enzymes that are sensitive to oxygen, resulting in the production of one molecule of oxaloacetate, which is itself an intermediate of the cycle. (ii) The reductive acetyl-CoA pathway (Wood-Ljungdahl pathway) is found in strictly anaerobic bacteria and archaea (Proteobacteria, Planctomycetes, Spirochaetes, and Euryarchaeota), some of which are methane-forming. A bifunctional enzyme, carbon monoxide dehydrogenase/acetyl-CoA synthase, catalyzes the reactions from CO2 to CO and from CO2 to a methyl group, and then to generate acetyl-CoA. (iii) The 3-hydroxypropionate bicycle is found in some green non-sulphur bacteria of the family Chloroflexaceae. In one complete turn of this bicycle, three molecules of bicarbonate are converted into one molecule of pyruvate. In addition, this bicycle provides the secondary benefit of useful intermediates for biosynthesis: acetyl-CoA, glyoxylate, and succinyl-CoA. (iv) The hydroxypropionate-hydroxybutyrate cycle is found in aerobic Crenarchaeota, Acidianus, Metallosphaera, and Sulfolobales. Some of the intermediates and the carboxylation reactions are the same as in the 3-hydroxypropionate bicycle. One complete turn of this cycle generates two molecules of acetyl-CoA, one of which is reutilized in the the cycle and the other is removed for cell material biosynthesis. (v) The dicarboxylate-hydroxybutyrate cycle was named after its intermediates: succinate (a kind of dicarboxylate) and hydroxybutyrate. This cycle has been found only in Ignicoccus hospitals, a strictly anaerobic hyperthermophilic archaea. Recent genome study suggests that this cycle may exist in Desulfurococcales (to which Ignicoccus belongs) and Thermoproteales (a taxon close to the origin of archaea). The first half of the cycle, from acetyl-CoA to succinate-CoA, corresponds to the reductive citric acid cycle and the latter half of the cycle, from succinate-CoA to two molecules of acetyl-CoA, corresponds to the hydroxypropionate-hydroxybutyrate cycle.

## Phosphate acetyltransferase-acetate kinase pathway, acetyl-CoA => acetate (module M00579, complete in this genome)
Step 1: Acetyl-CoA <=> Acetyl phosphate. Acetyl-CoA + Orthophosphate <=> CoA + Acetyl phosphate (R00230, EC 2.3.1.8). Catalysed by phosphate acetyltransferase: pta (MGF_4896).
Step 2: Acetyl phosphate <=> Acetate. ATP + Acetate <=> ADP + Acetyl phosphate (R00315, EC 2.7.2.1). Catalysed by acetate kinase: ackA (MGF_2562).

## Further reactions
  10-Formyltetrahydrofolate => 5,10-Methenyltetrahydrofolate. 5,10-Methenyltetrahydrofolate + H2O <=> 10-Formyltetrahydrofolate + H+ (R01655, EC 3.5.4.9). Catalysed by methylenetetrahydrofolate dehydrogenase (NADP+) / methenyltetrahydrofolate cyclohydrolase: folD (MGF_5609).
  5,10-Methenyltetrahydrofolate => 5,10-Methylenetetrahydrofolate. 5,10-Methylenetetrahydrofolate + NADP+ <=> 5,10-Methenyltetrahydrofolate + NADPH (R01220, EC 1.5.1.5). Catalysed by methylenetetrahydrofolate dehydrogenase (NADP+) / methenyltetrahydrofolate cyclohydrolase: folD.

## Modules complete in this genome
  Phosphate acetyltransferase-acetate kinase pathway, acetyl-CoA => acetate (M00579)
